Cardiolipin Biosynthesis CL(i-13:0/i-20:0/i-21:0/i-15:0) (SMP0059792, PW060736)

Organism: Homo sapiens
Category: Disease

Summary:
Cardiolipin (CL) is an important component of the inner mitochondrial membrane where it constitutes about 20% of the total lipid composition. It is essential for the optimal function of numerous enzymes that are involved in mitochondrial energy metabolism. (Wikipedia) Cardiolipin biosynthesis occurs mainly in the mitochondria, but there also exists an alternative synthesis route for CDP-diacylglycerol that takes place in the endoplasmic reticulum. This second route may supplement this pathway. All membrane-localized enzymes are coloured dark green in the image. First, dihydroxyacetone phosphate (or glycerone phosphate) from glycolysis is used by the cytosolic enzyme glycerol-3-phosphate dehydrogenase [NAD(+)] to synthesize sn-glycerol 3-phosphate. Second, the mitochondrial outer membrane enzyme glycerol-3-phosphate acyltransferase esterifies an acyl-group to the sn-1 position of sn-glycerol 3-phosphate to form 1-acyl-sn-glycerol 3-phosphate (lysophosphatidic acid or LPA). Third, the enzyme 1-acyl-sn-glycerol-3-phosphate acyltransferase converts LPA into phosphatidic acid (PA or 1,2-diacyl-sn-glycerol 3-phosphate) by esterifying an acyl-group to the sn-2 position of the glycerol backbone. PA is then transferred to the inner mitochondrial membrane to continue cardiolipin synthesis. Fourth, magnesium-dependent phosphatidate cytidylyltransferase catalyzes the conversion of PA into CDP-diacylglycerol. Fifth, CDP-diacylglycerol--glycerol-3-phosphate 3-phosphatidyltransferase synthesizes phosphatidylglycerophosphate (PGP). Sixth, phosphatidylglycerophosphatase and protein-tyrosine phosphatase dephosphorylates PGP to form phosphatidylglycerol (PG). Last, cardiolipin synthase catalyzes the synthesis of cardiolipin by transferring a phosphatidyl group from a second CDP-diacylglycerol to PG. It requires a divalent metal cation cofactor. Newly synthesized cardiolipins undergo remodeling, a process carried out by the enzyme tafazzin. A mutated tafazzin gene disrupts this post-synthetic remodeling and causes Barth syndrome (BTHS), an X-linked human disease (PMID: 16973164). BTHS patients seem to lack acyl specificity and consequently, many potential cardiolipin species can exist (PMID: 16226238).

Proteins:
Phosphatidate cytidylyltransferase 2 (CDS2, O95674); Cardiolipin synthase (CRLS1, Q9UJA2); CDP-diacylglycerol--glycerol-3-phosphate 3-phosphatidyltransferase, mitochondrial (PGS1, Q32NB8); Glycerol-3-phosphate acyltransferase 1, mitochondrial (GPAM, Q9HCL2); Glycerol-3-phosphate dehydrogenase [NAD(+)], cytoplasmic (GPD1, P21695); Phosphatidylglycerophosphatase and protein-tyrosine phosphatase 1 (PTPMT1, Q8WUK0); 1-acyl-sn-glycerol-3-phosphate acyltransferase epsilon (AGPAT5, Q9NUQ2)

Metabolites:
CDP-DG(i-13:0/i-20:0); CDP-DG(i-21:0/i-15:0); CL(i-13:0/i-20:0/i-21:0/i-15:0); Coenzyme A; Cytidine monophosphate; Cytidine triphosphate; Dihydroxyacetone phosphate; Glycerol 3-phosphate; Hydrogen Ion; Isoeicosanoyl-CoA; Isotridecanoyl-CoA; LPA(i-13:0/0:0); NAD; NADH; PA(i-13:0/i-20:0); PG(i-13:0/i-20:0); PGP(i-13:0/i-20:0); Phosphate; Pyrophosphate; Water

Reactions and transport:
1. NADH + Dihydroxyacetone phosphate + Hydrogen Ion => NAD + Glycerol 3-phosphate; catalyst: Glycerol-3-phosphate dehydrogenase [NAD(+)], cytoplasmic (GPD1)
2. Isotridecanoyl-CoA + Glycerol 3-phosphate => Coenzyme A + LPA(i-13:0/0:0); catalyst: Glycerol-3-phosphate acyltransferase 1, mitochondrial (GPAM)
3. LPA(i-13:0/0:0) + Isoeicosanoyl-CoA => Coenzyme A + PA(i-13:0/i-20:0); catalyst: 1-acyl-sn-glycerol-3-phosphate acyltransferase epsilon (AGPAT5)
4. Cytidine triphosphate + PA(i-13:0/i-20:0) => CDP-DG(i-13:0/i-20:0) + Pyrophosphate; catalyst: Phosphatidate cytidylyltransferase 2 (CDS2); EC 2.7.7.41
5. CDP-DG(i-13:0/i-20:0) + Glycerol 3-phosphate => Cytidine monophosphate + PGP(i-13:0/i-20:0); catalyst: CDP-diacylglycerol--glycerol-3-phosphate 3-phosphatidyltransferase, mitochondrial (PGS1); EC 2.7.8.5
6. Water + PGP(i-13:0/i-20:0) => PG(i-13:0/i-20:0) + Phosphate; catalyst: Phosphatidylglycerophosphatase and protein-tyrosine phosphatase 1 (PTPMT1)
7. PG(i-13:0/i-20:0) + CDP-DG(i-21:0/i-15:0) => Cytidine monophosphate + CL(i-13:0/i-20:0/i-21:0/i-15:0); catalyst: Cardiolipin synthase (CRLS1)

Linked pathways:
Glycolysis via Dihydroxyacetone phosphate

References:
PMID 16678169, PMID 21173190, PMID 22409430, PMID 18238778, PMID 16460752, PMID 24549054, PMID 7772607, PMID 14702039, PMID 17974005